Pathway: Base excision repair - Rhizobium sp. N731
KEGG pathway rhx03410
Organism: Rhizobium sp. N731 (Prokaryotes > Bacteria > Alphaproteobacteria > Rhizobium)
Derived from the reference map by orthology, which does not show that the pathway is active here.
Class: Genetic Information Processing > Replication and repair

[Genes]
- AMK02_CH03795: endonuclease III family protein [K10773; EC 3.2.2.-, 4.2.99.18]
- ung (AMK02_CH03333): uracil-DNA glycosylase [K03648; EC 3.2.2.27]
- mutY (AMK02_CH01039): A/G-specific adenine glycosylase [K03575; EC 3.2.2.31]
- AMK02_CH03438: 3-methyladenine DNA glycosylase protein [K03652; EC 3.2.2.21]
- mutM (AMK02_CH00369): bifunctional DNA-formamidopyrimidine glycosylase/DNA-(apurinic or apyrimidinic site) lyase [K10563; EC 3.2.2.23, 4.2.99.18]
- AMK02_CH03905: HhH-GPD domain-containing protein [K01247; EC 3.2.2.21]
- tag (AMK02_CH00854): DNA-3-methyladenine glycosylase [K01246; EC 3.2.2.20]
- AMK02_CH01345: uracil-DNA glycosylase-like protein [K21929; EC 3.2.2.27]
- AMK02_CH03060: uracil-DNA glycosylase-like protein [K21929; EC 3.2.2.27]
- AMK02_PE00237: uracil-DNA glycosylase-like protein [K21929; EC 3.2.2.27]
- AMK02_CH01781: exodeoxyribonuclease III xth protein [K01142; EC 3.1.11.2]
- xthA (AMK02_CH01865): exodeoxyribonuclease III [K01142; EC 3.1.11.2]
- AMK02_CH04094: exodeoxyribonuclease III xth protein [K01142; EC 3.1.11.2]
- polA (AMK02_CH00158): DNA polymerase I [K02335; EC 2.7.7.7]
- recJ (AMK02_CH01945): single-stranded-DNA-specific exonuclease [K07462; EC 3.1.-.-]
- ligA (AMK02_CH02930): DNA ligase (NAD(+)) [K01972; EC 6.5.1.2]
